genericHuman2 (SysBioChalmers/LiverCellMetabolismSimulation): Beta oxidation of unsaturated fatty acids (n-9) (peroxisomal)
Organism: Homo sapiens
38 reactions and 8 genes.

- hexacosenoyl-CoA + O2 => H2O2 + trans,cis-2,17-hexacosadienoyl-CoA in the compartment p. Acyl Coenzyme A Oxidase (EC 1.3.3.6), encoded by ACOX3 or ACOX1.
- H2O + trans,cis-2,17-hexacosadienoyl-CoA => 3(S)-hydroxy-hexacosenoyl-CoA in the compartment p. Enoyl Coenzyme A Hydratase (EC 4.2.1.17), encoded by EHHADH.
- 3(S)-hydroxy-hexacosenoyl-CoA + NAD+ => 3-oxo-hexacosenoyl-CoA + H+ + NADH in the compartment p. 3-Hydroxyacyl Coenzyme A Dehydrogenase (EC 1.1.1.35, 1.1.1.211), encoded by EHHADH or HSD17B4.
- 3-oxo-hexacosenoyl-CoA + CoA => (15Z)-tetracosenoyl-CoA + acetyl-CoA in the compartment p. Acetyl Coenzyme A C-Acyltransferase (EC 2.3.1.16), encoded by ACAA1 or MYO5B.
- (15Z)-tetracosenoyl-CoA + O2 => H2O2 + trans,cis-2,15-tetracosadienoyl-CoA in the compartment p. Acyl Coenzyme A Oxidase (EC 1.3.3.6), encoded by ACOX3 or ACOX1.
- H2O + trans,cis-2,15-tetracosadienoyl-CoA => 3(S)-hydroxy-cis-15-tetracosaenoyl-CoA in the compartment p. Enoyl Coenzyme A Hydratase (EC 4.2.1.17), encoded by EHHADH.
- 3(S)-hydroxy-cis-15-tetracosaenoyl-CoA + NAD+ => 3-oxo-cis-15-tetracosaenoyl-CoA + H+ + NADH in the compartment p. 3-Hydroxyacyl Coenzyme A Dehydrogenase (EC 1.1.1.35, 1.1.1.211), encoded by EHHADH or HSD17B4.
- 3-oxo-cis-15-tetracosaenoyl-CoA + CoA => (13Z)-docosenoyl-CoA + acetyl-CoA in the compartment p. Acetyl Coenzyme A C-Acyltransferase (EC 2.3.1.16), encoded by ACAA1 or MYO5B.
- (13Z)-docosenoyl-CoA + O2 => H2O2 + trans,cis-2,13-docosadienoyl-CoA in the compartment p. Acyl Coenzyme A Oxidase (EC 1.3.3.6), encoded by ACOX3 or ACOX1.
- H2O + trans,cis-2,13-docosadienoyl-CoA => 3(S)-hydroxy-13-cis-docosenoyl-CoA in the compartment p. Enoyl Coenzyme A Hydratase (EC 4.2.1.17), encoded by EHHADH.
- 3(S)-hydroxy-13-cis-docosenoyl-CoA + NAD+ => 3-oxo-13cis-docosenoyl-CoA + H+ + NADH in the compartment p. 3-Hydroxyacyl Coenzyme A Dehydrogenase (EC 1.1.1.35, 1.1.1.211), encoded by EHHADH or HSD17B4.
- 3-oxo-13cis-docosenoyl-CoA + CoA => (11Z)-eicosenoyl-CoA + acetyl-CoA in the compartment p. Acetyl Coenzyme A C-Acyltransferase (EC 2.3.1.16), encoded by ACAA1 or MYO5B.
- (11Z)-eicosenoyl-CoA + O2 => H2O2 + trans,cis-2,11-eicosadienoyl-CoA in the compartment p. Acyl Coenzyme A Oxidase (EC 1.3.3.6), encoded by ACOX3 or ACOX1.
- H2O + trans,cis-2,11-eicosadienoyl-CoA => 3(S)-hydroxy-11-cis-eicosenoyl-CoA in the compartment p. Enoyl Coenzyme A Hydratase (EC 4.2.1.17), encoded by EHHADH.
- 3(S)-hydroxy-11-cis-eicosenoyl-CoA + NAD+ => 3-oxo-11-cis-eicosenoyl-CoA + H+ + NADH in the compartment p. 3-Hydroxyacyl Coenzyme A Dehydrogenase (EC 1.1.1.35, 1.1.1.211), encoded by EHHADH or HSD17B4.
- 3-oxo-11-cis-eicosenoyl-CoA + CoA => acetyl-CoA + oleoyl-CoA in the compartment p. Acetyl Coenzyme A C-Acyltransferase (EC 2.3.1.16), encoded by ACAA1 or MYO5B.
- O2 + oleoyl-CoA => H2O2 + trans,cis-octadeca-2,9-dienoyl-CoA in the compartment p. Acyl Coenzyme A Oxidase (EC 1.3.3.6), encoded by ACOX3 or ACOX1.
- H2O + trans,cis-octadeca-2,9-dienoyl-CoA => (S)-3-hydroxyoleyleoyl-CoA in the compartment p. Enoyl Coenzyme A Hydratase (EC 4.2.1.17), encoded by EHHADH.
- (S)-3-hydroxyoleyleoyl-CoA + NAD+ => 3-oxooleoyl-CoA + H+ + NADH in the compartment p. 3-Hydroxyacyl Coenzyme A Dehydrogenase (EC 1.1.1.35, 1.1.1.211), encoded by EHHADH or HSD17B4.
- 3-oxooleoyl-CoA + CoA => 7-hexadecenoyl-CoA + acetyl-CoA in the compartment p. Acetyl Coenzyme A C-Acyltransferase (EC 2.3.1.16), encoded by ACAA1 or MYO5B.
- 7-hexadecenoyl-CoA + O2 => H2O2 + trans,cis-hexadeca-2,7-dienoyl-CoA in the compartment p. Acyl Coenzyme A Oxidase (EC 1.3.3.6), encoded by ACOX3 or ACOX1.
- H2O + trans,cis-hexadeca-2,7-dienoyl-CoA => (S)-3-hydroxy-7-hexadecenoyl-CoA in the compartment p. Enoyl Coenzyme A Hydratase (EC 4.2.1.17), encoded by EHHADH.
- (S)-3-hydroxy-7-hexadecenoyl-CoA + NAD+ => 3-oxo-7-hexadecenoyl-CoA + H+ + NADH in the compartment p. 3-Hydroxyacyl Coenzyme A Dehydrogenase (EC 1.1.1.35, 1.1.1.211), encoded by EHHADH or HSD17B4.
- 3-oxo-7-hexadecenoyl-CoA + CoA => 5-tetradecenoyl-CoA + acetyl-CoA in the compartment p. Acetyl Coenzyme A C-Acyltransferase (EC 2.3.1.16), encoded by ACAA1 or MYO5B.
- 5-tetradecenoyl-CoA + O2 => H2O2 + trans,cis-myristo-2,5-dienoyl-CoA in the compartment p. Acyl Coenzyme A Oxidase (EC 1.3.3.6), encoded by ACOX3 or ACOX1.
- H2O + trans,cis-myristo-2,5-dienoyl-CoA => cis-(3S)-hydroxytetradec-5-enoyl-CoA in the compartment p. Enoyl Coenzyme A Hydratase (EC 4.2.1.17), encoded by EHHADH.
- cis-(3S)-hydroxytetradec-5-enoyl-CoA + NAD+ => 3-oxomyrist-5-enoyl-CoA + H+ + NADH in the compartment p. 3-Hydroxyacyl Coenzyme A Dehydrogenase (EC 1.1.1.35, 1.1.1.211), encoded by EHHADH or HSD17B4.
- 3-oxomyrist-5-enoyl-CoA + CoA => (3Z)-dodecenoyl-CoA + acetyl-CoA in the compartment p. Acetyl Coenzyme A C-Acyltransferase (EC 2.3.1.16), encoded by ACAA1 or MYO5B.
- (2E)-dodecenoyl-CoA <=> (3Z)-dodecenoyl-CoA in the compartment p. HMR_3355 (EC 5.3.3.8), encoded by EHHADH or ECI1 or ECI2.
- O2 + palmitoleoyl-CoA => H2O2 + trans,cis-hexadeca-2,9-dienoyl-CoA in the compartment p. HMR_3364 (EC 1.3.3.6), encoded by ACOX3 or ACOX1.
- H2O + trans,cis-hexadeca-2,9-dienoyl-CoA => (S)-3-hydroxypalmitoleoyl-CoA in the compartment p. HMR_3365 (EC 4.2.1.17), encoded by EHHADH.
- (S)-3-hydroxypalmitoleoyl-CoA + NAD+ => 3-oxopalmitoleoyl-CoA + H+ + NADH in the compartment p. HMR_3367 (EC 1.1.1.35, 1.1.1.211), encoded by EHHADH or HSD17B4.
- 3-oxopalmitoleoyl-CoA + CoA => (7Z)-tetradecenoyl-CoA + acetyl-CoA in the compartment p. HMR_3368 (EC 2.3.1.16), encoded by ACAA1 or MYO5B.
- (7Z)-tetradecenoyl-CoA + O2 => H2O2 + trans,cis-myristo-2,7-dienoyl-CoA in the compartment p. HMR_3369 (EC 1.3.3.6), encoded by ACOX3 or ACOX1.
- H2O + trans,cis-myristo-2,7-dienoyl-CoA => cis-(3S)-hydroxytetradec-7-enoyl-CoA in the compartment p. HMR_3370 (EC 4.2.1.17), encoded by EHHADH.
- cis-(3S)-hydroxytetradec-7-enoyl-CoA + NAD+ => 3-oxomyrist-7-enoyl-CoA + H+ + NADH in the compartment p. HMR_3372 (EC 1.1.1.35, 1.1.1.211), encoded by EHHADH or HSD17B4.
- 3-oxomyrist-7-enoyl-CoA + CoA => (5Z)-dodecenoyl-CoA + acetyl-CoA in the compartment p. HMR_3373 (EC 2.3.1.16), encoded by ACAA1 or MYO5B.
- (2E)-dodecenoyl-CoA <=> (5Z)-dodecenoyl-CoA in the compartment p. HMR_3375 (EC 5.3.3.8), encoded by EHHADH or ECI1 or ECI2.